C_symbiosum (DriesClose/Validation-PaRMMoSaHN): type I lipoteichoic acid biosynthesis (S. aureus)
Organism: an organism or community that the file does not name
14 reactions and 1 gene.

reaction | equation | compartment | EC | gene rule | PMID
ATP:1,2-diacylglycerol 3-phosphotransferase | ATP + 1,2-Diacyl-sn-glycerol <-> ADP + 1,2-diacyl-sn-glycerol 3-phosphate | cytosol | 2.7.1.107 | NOEMGP_07315 | -
diacylglycerol kinase (n-C12:0) | ATP + 1,2-Diacyl-sn-glycerol didodecanoyl -> ADP + 1,2-didodecanoyl-sn-glycerol 3-phosphate | cytosol | 2.7.1.107 | NOEMGP_07315 | -
diacylglycerol kinase (n-C14:0) | ATP + 1,2-Diacyl-sn-glycerol ditetradecanoyl -> ADP + 1,2-ditetradecanoyl-sn-glycerol 3-phosphate | cytosol | 2.7.1.107 | NOEMGP_07315 | -
diacylglycerol kinase (n-C14:1) | ATP + 1,2-Diacyl-sn-glycerol ditetradec-7-enoyl -> ADP + 1,2-ditetradec-7-enoyl-sn-glycerol 3-phosphate | cytosol | 2.7.1.107 | NOEMGP_07315 | -
diacylglycerol kinase (n-C16:0) | ATP + 1,2-Diacyl-sn-glycerol dihexadecanoyl -> ADP + 1,2-dihexadecanoyl-sn-glycerol 3-phosphate | cytosol | 2.7.1.107 | NOEMGP_07315 | -
diacylglycerol kinase (n-C16:1) | ATP + 1,2-Diacyl-sn-glycerol dihexadec-9-enoyl -> ADP + 1,2-dihexadec-9-enoyl-sn-glycerol 3-phosphate | cytosol | 2.7.1.107 | NOEMGP_07315 | -
diacylglycerol kinase (n-C18:0) | ATP + 1,2-Diacyl-sn-glycerol dioctadecanoyl -> ADP + 1,2-dioctadecanoyl-sn-glycerol 3-phosphate | cytosol | 2.7.1.107 | NOEMGP_07315 | -
diacylglycerol kinase (n-C18:1) | ATP + 1,2-Diacyl-sn-glycerol dioctadec-11-enoyl -> ADP + 1,2-dioctadec-11-enoyl-sn-glycerol 3-phosphate | cytosol | 2.7.1.107 | NOEMGP_07315 | -
isoheptadecanoyl-Diacylglycerol kinase | ATP + 1,2-Diisoheptadecanoyl-sn-glycerol -> ADP + 1,2-diisoheptadecanoyl-sn-glycerol 3-phosphate | cytosol | 2.7.1.107 | NOEMGP_07315 | -
anteisoheptadecanoyl-Diacylglycerol kinase | ATP + 1,2-Dianteisoheptadecanoyl-sn-glycerol -> ADP + 1,2-dianteisoheptadecanoyl-sn-glycerol 3-phosphate | cytosol | 2.7.1.107 | NOEMGP_07315 | -
isotetradecanoyl-Diacylglycerol kinase | ATP + 1,2-Diisotetradecanoyl-sn-glycerol -> ADP + 1,2-diisotetradecanoyl-sn-glycerol 3-phosphate | cytosol | 2.7.1.107 | NOEMGP_07315 | -
isopentadecanoyl-Diacylglycerol kinase | ATP + 1,2-Diisopentadecanoyl-sn-glycerol -> ADP + 1,2-diisopentadecanoyl-sn-glycerol 3-phosphate | cytosol | 2.7.1.107 | NOEMGP_07315 | -
anteisopentadecanoyl-Diacylglycerol kinase | ATP + 1,2-Dianteisopentadecanoyl-sn-glycerol -> ADP + 1,2-dianteisopentadecanoyl-sn-glycerol 3-phosphate | cytosol | 2.7.1.107 | NOEMGP_07315 | -
isohexadecanoyl-Diacylglycerol kinase | ATP + 1,2-Diisohexadecanoyl-sn-glycerol -> ADP + 1,2-diisohexadecanoyl-sn-glycerol 3-phosphate | cytosol | 2.7.1.107 | NOEMGP_07315 | -